Reactions with no subsystem in an organism or community that the file does not name (part 7 of 8)
Subsystem of cir (asaldivar93/cobra), a genome-scale metabolic model of an organism or community that the file does not name. It holds 1544 reactions and 3294 genes.

reaction | equation | compartment | EC | gene rule | PMID
_RXN_16165 | formylmethionine tRNA + L-Methionine + ATP ⇌ L-methionyl-tRNAfmet + Diphosphate + AMP | cytosol | - | EG10586 | -
_METHIONINE__TRNA_LIGASE_RXN | TRNA(Met) + L-Methionine + ATP ⇌ L-Methionyl-tRNA (Met) + Diphosphate + AMP | cytosol | - | EG10586 | -
_S_ADENMETSYN_RXN | ATP + L-Methionine + H2O ⇌ (S)-S-adenosyl-L-methionine + Phosphate + Diphosphate | cytosol | - | YLR180W or YDR502C or AT1G02500 or G-6542 or G-9126 or G-10634 or G-11129 or HP0197 or HS07715 or HS09847 or HS00531 or EG10589 | -
_RXN_8799 | (S)-S-adenosyl-L-methionine + 13(1)-Oxo-magnesium-protoporphyrin IX 13-monomethyl ester → Divinylprotochlorophyllide + 5'-Deoxyadenosine + L-Methionine + 2 PROTON | cytosol | - | G-10099 | -
_RXN_5285 | Divinylprotochlorophyllide + Nicotinamide adenine dinucleotide phosphate - reduced + PROTON + Photon → Nicotinamide adenine dinucleotide phosphate + Divinyl chlorophyllide a | cytosol | - | AT5G54190 or AT4G27440 or AT1G03630 | -
_RXN_8797 | (S)-S-adenosyl-L-methionine + Magnesium protoporphyrin monomethyl ester + H2O → 3,3'-(7,12-diethyl-3,8,13,17-tetramethylporphyrin-2,18-diyl)dipropanoic acid + 5'-Deoxyadenosine + L-Methionine + PROTON | cytosol | - | G-10099 | -
_RXN_5283 | 3,3'-(7,12-diethyl-3,8,13,17-tetramethylporphyrin-2,18-diyl)dipropanoic acid + Nicotinamide adenine dinucleotide phosphate - reduced + O2 + PROTON → 13(1)-Oxo-magnesium-protoporphyrin IX 13-monomethyl ester + Nicotinamide adenine dinucleotide phosphate + 2 H2O | cytosol | - | AT3G56940 or G-10100 or G-15462 or G-15460 or G-15461 | -
_RXN_5284 | 13(1)-Oxo-magnesium-protoporphyrin IX 13-monomethyl ester + Nicotinamide adenine dinucleotide phosphate - reduced + O2 → Divinylprotochlorophyllide + Nicotinamide adenine dinucleotide phosphate + 2 H2O | cytosol | - | AT3G56940 or G-10100 or G-15462 or G-15460 or G-15461 | -
_RXN_8798 | (S)-S-adenosyl-L-methionine + 3,3'-(7,12-diethyl-3,8,13,17-tetramethylporphyrin-2,18-diyl)dipropanoic acid → 13(1)-Oxo-magnesium-protoporphyrin IX 13-monomethyl ester + 5'-Deoxyadenosine + L-Methionine + PROTON | cytosol | - | G-10099 | -
_RXN_17473 | (S)-S-adenosyl-L-methionine + 6-[(4R,5R)-2-oxo-5-(sulfanylmethyl)imidazolidin-4-yl]hexanoic acid → Biotin + 5'-Deoxyadenosine + L-Methionine + PROTON | cytosol | - | G-80657 or G-301 or AT2G43360 or EG10118 | -
_BIOTINLIG_RXN | a [biotin carboxyl-carrier protein]-L-lysine + Biotin + ATP → Diphosphate + AMP + a [biotin carboxyl-carrier protein]-N6-biotinyl-L-lysine + PROTON | cytosol | - | AT2G25710 or EG10123 | -
_RXN_7101 | 2 a [biotin carboxyl-carrier protein]-N6-biotinyl-L-lysine → a [biotin carboxyl-carrier-protein dimer]-N6-biotinyl-L-lysine | cytosol | - | - | -
_SAMDECARB_RXN | (S)-S-adenosyl-L-methionine + PROTON → CO2 + S-Adenosylmethioninamine | cytosol | - | G-8991 or HS04667 or YOL052C or EG10962 | -
_SPERMIDINESYN_RXN | Putrescine + S-Adenosylmethioninamine ⇌ PROTON + Spermidine + 5-Methylthioadenosine | cytosol | - | G-275 or HS04027 or YPR069C or EG10963 | -
_RXN0_5217 | 1,5-Diaminopentane + S-Adenosylmethioninamine ⇌ PROTON + N-3-aminopropyl-1,5-diaminopentane + 5-Methylthioadenosine | cytosol | - | EG10963 | -
_SPONTPRO_RXN | L-Glutamate 5-semialdehyde ⇌ PROTON + H2O + (2S)-3,4-dihydro-2H-pyrrole-2-carboxylate | cytosol | - | - | -
_PYRROLINECARBREDUCT_RXN | (2S)-3,4-dihydro-2H-pyrrole-2-carboxylate + Nicotinamide adenine dinucleotide - reduced + 2 PROTON → L-Proline + Nicotinamide adenine dinucleotide | cytosol | - | G-319 or G-80522 or HS06848 or YER023W or EG10769 | -
_PROLINE__TRNA_LIGASE_RXN | TRNA(Pro) + L-Proline + ATP ⇌ L-Prolyl-tRNA(Pro) + Diphosphate + AMP | cytosol | - | EG10770 | -
_PROLINE_RACEMASE_RXN | L-Proline → (2R)-pyrrolidine-2-carboxylic acid | cytosol | - | G-9587 | -
_1_21_4_1_RXN | (2R)-pyrrolidine-2-carboxylic acid + a PrdC protein with thiol/selenol residues ⇌ 5-Aminopentanoate + a PrdC protein with a selenide-sulfide bridge | cytosol | - | G-88 or G-320 | -
_PTAALT_RXN | Propanoyl-CoA + Phosphate ⇌ Propanoyl phosphate + Coenzyme A | cytosol | - | STM2047 or EG20173 | -
_PROPKIN_RXN | ADP + Propanoyl phosphate → ATP + CH3-CH2-COO(-) | cytosol | - | STM2057 or EG10027 or EG11172 | -
_DIAMINOPIMEPIM_RXN | LL-2,6-Diaminoheptanedioate → Meso-2,6-Diaminoheptanedioate | cytosol | - | G-4881 or G-5086 or EG10209 | -
_DIAMINOPIMDECARB_RXN | Meso-2,6-Diaminoheptanedioate + PROTON → L-Lysine + CO2 | cytosol | - | G-5081 or AT3G14390 or AT5G11880 or EG10549 | -
_LYSINE_23_AMINOMUTASE_RXN | L-Lysine → (3S)-3,6-Diaminohexanoate | cytosol | - | G-9484 or G-10292 | -
_BETA_LYSINE_56_AMINOMUTASE_RXN | (3S)-3,6-Diaminohexanoate ⇌ (3S,5S)-3,5-diaminocaproic acid | cytosol | - | G-9489 or G-9488 or G-10294 or G-10293 | -
_1_4_1_11_RXN | (3S,5S)-3,5-diaminocaproic acid + Nicotinamide adenine dinucleotide + H2O → PROTON + (5S)-5-amino-3-oxohexanoic acid + Ammonia + Nicotinamide adenine dinucleotide - reduced | cytosol | - | G-10291 | -
_LYSINE__TRNA_LIGASE_RXN | L-Lysine + TRNA(Lys) + ATP ⇌ L-Lysine-tRNA (Lys) + Diphosphate + AMP | cytosol | - | EG10553 or EG10552 | -
_LYSDECARBOX_RXN | L-Lysine + PROTON → 1,5-Diaminopentane + CO2 | cytosol | - | G-9554 or SCO2782 or G-11637 or G-11647 or G6094 or EG10131 | -
_DIAMINOPIMELATE_DEHYDROGENASE_RXN | (2S)-2-amino-6-oxoheptanedioic acid + Ammonia + Nicotinamide adenine dinucleotide phosphate - reduced + PROTON ⇌ Meso-2,6-Diaminoheptanedioate + Nicotinamide adenine dinucleotide phosphate + H2O | cytosol | - | G-5087 or G-5101 | -
_RXN_13179 | O-Phospho-4-hydroxy-L-threonine + Nicotinamide adenine dinucleotide ⇌ 1-Amino-3-(phosphohydroxy)propan-2-one + CO2 + Nicotinamide adenine dinucleotide - reduced | cytosol | - | EG10691 | -
_PDXJ_RXN | 1-Amino-3-(phosphohydroxy)propan-2-one + 1-deoxy-D-xylulose 5-phosphate → PROTON + Pyridoxine 5'-phosphate + Phosphate + 2 H2O | cytosol | - | EG10693 | -
_PNPOXI_RXN | O2 + Pyridoxine 5'-phosphate → Hydrogen peroxide + Pyridoxal 5'-phosphate | cytosol | - | G-15540 or YBR035C or HS03105 or EG11487 | -
_N_ACETYLDIAMINOPIMELATE_DEACETYLASE_RXN | H2O + N6-Acetyl-LL-2,6-diaminoheptanedioate → LL-2,6-Diaminoheptanedioate + Acetate | cytosol | - | G-5084 | -
_RXN_15004 | LysW-L-ornithine + H2O → Ornithine + LysW-C-Terminal-L-Glutamate | cytosol | - | G-17816 | -
_ORNITHINE_CYCLODEAMINASE_RXN | Ornithine → L-Proline + Ammonia | cytosol | - | G-44138 or G-9007 | -
_ORNITHINE_RACEMASE_RXN | Ornithine ⇌ Orn D | cytosol | - | G-11574 or G-58279 | -
_ORNMUTST_RXN | Orn D ⇌ (2R,4S)-2,4-diaminopentanoate | cytosol | - | G-9592 or G-9593 | -
_24_DIAMINOPENTANOATE_DEHYDROGENASE_RXN | (2R,4S)-2,4-diaminopentanoate + H2O + Nicotinamide adenine dinucleotide ⇌ (2R)-2-amino-4-oxopentanoate + Ammonia + Nicotinamide adenine dinucleotide - reduced + PROTON | cytosol | - | G-11571 | -
_AKPTHIOL_RXN | Coenzyme A + (2R)-2-amino-4-oxopentanoate → Acetyl-CoA + D-Alanine | cytosol | - | G-11572 or G-11573 | -
_DALADALALIG_RXN | ATP + 2 D-Alanine ⇌ ADP + D-Alanyl-D-alanine + PROTON + Phosphate | cytosol | - | G185E-7236 or G-11847 or EG10214 or EG10213 | -
_RXN0_5227 | CPD0-1082 + H2O ⇌ (2S,6R)-2-azaniumyl-6-{[(4R)-4-{[(2S)-2-azaniumylpropanoyl]amino}-4-carboxylatobutanoyl]amino}heptanedioate + D-Alanine | cytosol | - | G-55110 or G7147 or G6621 | -
_RXN_18014 | ATP + D-Alanine + D-alanine-carrier-protein ⇌ D-Ala-DltC + AMP + Diphosphate | cytosol | - | G-44720 or G-44690 or BSU38500 or G-44671 or G-63040 | -
_ORNDECARBOX_RXN | PROTON + Ornithine → CO2 + Putrescine | cytosol | - | G-19 or HS03935 or G-11436 or G-11437 or G-11438 or YKL184W or EG10964 or EG10961 | -
_URA_PHOSPH_RXN | Deoxyuridine + Phosphate ⇌ 2-Deoxy-alpha-D-ribose 1-phosphate + Uracil | cytosol | - | HS00053 or G-15523 or HS00442 or EG10219 | -
_URACIL_PRIBOSYLTRANS_RXN | 5-Phospho-alpha-D-ribose 1-diphosphate + Uracil → Diphosphate + UMP | cytosol | - | YHR128W or AT3G53900 or EG11332 | -
_RXN0_1321 | Guanine34-in-tRNAs + 7-aminomethyl-7-deazaguanine ⇌ a 7-aminomethyl-7-deazaguanine at position 34 of a tRNA containing GUN anticodon + Guanine | cytosol | - | G12WB-2962 or EG10996 | -
_5_3_1_23_RXN | 5-Methylthio-5-deoxy-D-ribose 1-phosphate ⇌ 5-Methylthio-5-deoxy-D-ribulose 1-phosphate | cytosol | - | G-80670 or G-12245 or G-15512 or AT2G05830 | -
_R145_RXN | 5-Methylthio-5-deoxy-D-ribulose 1-phosphate → 2,3-diketo-5-methylthio-1-phosphopentane + H2O | cytosol | - | AT5G53850 or BSU13610 | -
_R82_RXN | 2,3-diketo-5-methylthio-1-phosphopentane ⇌ PROTON + 2 hydroxy 3 keto 5 methylthiopentenyl 1 phosphate | cytosol | - | G-865 or BSU13590 or AT5G53850 | -
_R83_RXN | 2 hydroxy 3 keto 5 methylthiopentenyl 1 phosphate + H2O → 1,2-Dihydroxy-5-(methylthio)pent-1-en-3-one + Phosphate | cytosol | - | G-865 or AT5G53850 or BSU13600 | -
_R147_RXN | 1,2-Dihydroxy-5-(methylthio)pent-1-en-3-one + O2 → PROTON + 2-keto-4-methylthiobutyrate + Formate | cytosol | - | G-864 or G-9728 | -
_2_1_1_5_RXN | L-Homocysteine + Glycine betaine → L-Methionine + N,N-Dimethylglycine | cytosol | - | G-6485 or G-7021 or HS07273 | -
_RXN_10011 | CPD-10767 + H2O → CPD-10768 + Phosphate | cytosol | - | - | -
_RXN_10012 | CPD-10768 + 5-Phospho-alpha-D-ribose 1-diphosphate ⇌ CPD-10770 + Diphosphate | cytosol | - | - | -
_RXN_10013 | CPD-10770 + ATP ⇌ CPD-10771 + AMP | cytosol | - | - | -
_RXN_10014 | CPD-10771 + (S)-2-Hydroxyglutarate ⇌ 7,8-dihydromethanopterin + Diphosphate | cytosol | - | - | -
_RXN1G_288 | C78-alpha-mycolate-pks13 + CPD1G-69 ⇌ 6-O-mycolyl-beta-D-mannopyranosyl-1-phosphoheptaprenol + PKS13 | cytosol | - | G185E-8098 | -
_RXN1G_807 | 6-O-mycolyl-beta-D-mannopyranosyl-1-phosphoheptaprenol + Alpha,alpha'-Trehalose 6-phosphate ⇌ 6'-O-mycolyltrehalose-6'phosphate + CPD1G-69 | cytosol | - | G185E-5399 | -
_RXN1G_811 | 6-O-trans-keto-mycolyl-beta-D-mannopyranosyl-1-phosphoheptaprenol + Alpha,alpha'-Trehalose 6-phosphate ⇌ 6-O-trans-keto-mycolyl-trehalose 6-phosphate + CPD1G-69 | cytosol | - | G185E-5399 | -
_RXN1G_810 | 6-O-cis-keto-mycolyl-beta-D-mannopyranosyl-1-phosphoheptaprenol + Alpha,alpha'-Trehalose 6-phosphate ⇌ 6-O-cis-keto-mycolyl-trehalose 6-phosphate + CPD1G-69 | cytosol | - | G185E-5399 | -
_RXN1G_809 | 6-O-trans-methoxy-mycolyl-beta-D-mannopyranosyl-1-phosphoheptaprenol + Alpha,alpha'-Trehalose 6-phosphate ⇌ 6-O-trans-methoxy-mycolyl-trehalose 6-phosphate + CPD1G-69 | cytosol | - | G185E-5399 | -
_RXN1G_808 | 6-O-cis-methoxy-mycolyl-beta-D-mannopyranosyl-1-phosphoheptaprenol + Alpha,alpha'-Trehalose 6-phosphate ⇌ 6-O-cis-methoxy-mycolyl-trehalose 6-phosphate + CPD1G-69 | cytosol | - | G185E-5399 | -
_RXN1G_292 | C87-trans-keto-mycolate-pks13 + CPD1G-69 ⇌ 6-O-trans-keto-mycolyl-beta-D-mannopyranosyl-1-phosphoheptaprenol + PKS13 | cytosol | - | G185E-8098 | -
_RXN1G_291 | C86-cis-keto-mycolate-pks13 + CPD1G-69 ⇌ 6-O-cis-keto-mycolyl-beta-D-mannopyranosyl-1-phosphoheptaprenol + PKS13 | cytosol | - | G185E-8098 | -
_RXN1G_290 | C86-trans-methoxy-mycolate-pks13 + CPD1G-69 ⇌ 6-O-trans-methoxy-mycolyl-beta-D-mannopyranosyl-1-phosphoheptaprenol + PKS13 | cytosol | - | G185E-8098 | -
_RXN1G_289 | C85-cis-methoxy-mycolate-pks13 + CPD1G-69 ⇌ 6-O-cis-methoxy-mycolyl-beta-D-mannopyranosyl-1-phosphoheptaprenol + PKS13 | cytosol | - | G185E-8098 | -
_RXN1G_1436 | 6-O-cis-methoxy-mycolyl-trehalose 6-phosphate + H2O → CPD1G-1345 + Phosphate | cytosol | - | G185E-6208 or G185E-7677 | -
_RXN1G_1634 | Mycobacterial-Arabinogalactans + CPD1G-1345 ⇌ arabinogalactan-cis-methoxy-mycolate + (Glc)2 | cytosol | - | G185E-8100 or G185E-6081 or G185E-4246 | -
_RXN1G_1637 | Mycobacterial-Arabinogalactans + CPD1G-1354 ⇌ arabinogalactan-trans-keto-mycolate + (Glc)2 | cytosol | - | G185E-8100 or G185E-6081 or G185E-4246 | -
_RXN1G_1636 | Mycobacterial-Arabinogalactans + CPD1G-1353 ⇌ arabinogalactan-cis-keto-mycolate + (Glc)2 | cytosol | - | G185E-8100 or G185E-6081 or G185E-4246 | -
_RXN1G_1635 | Mycobacterial-Arabinogalactans + CPD1G-1346 ⇌ arabinogalactan-trans-methoxy-mycolate + (Glc)2 | cytosol | - | G185E-8100 or G185E-6081 or G185E-4246 | -
_RXN1G_1633 | Mycobacterial-Arabinogalactans + CPD1G-1344 ⇌ CPD1G-1531 + (Glc)2 | cytosol | - | G185E-8100 or G185E-6081 or G185E-4246 | -
_RXN1G_1152 | CPD1G-855 + (Glc)2 → 2 CPD1G-1354 | cytosol | - | G185E-8100 or G185E-6081 or G185E-4246 | -
_RXN1G_1437 | 6-O-trans-methoxy-mycolyl-trehalose 6-phosphate + H2O → CPD1G-1346 + Phosphate | cytosol | - | G185E-6208 or G185E-7677 | -
_RXN1G_1438 | 6-O-cis-keto-mycolyl-trehalose 6-phosphate + H2O → CPD1G-1353 + Phosphate | cytosol | - | G185E-6208 or G185E-7677 | -
_RXN1G_1439 | 6-O-trans-keto-mycolyl-trehalose 6-phosphate + H2O → CPD1G-1354 + Phosphate | cytosol | - | G185E-6208 or G185E-7677 | -
_RXN1G_1435 | 6'-O-mycolyltrehalose-6'phosphate + H2O → CPD1G-1344 + Phosphate | cytosol | - | G185E-6208 or G185E-7677 | -
_RXN1G_874 | 2 CPD1G-1344 → 6-O-[(11E)-3-hydroxy-2-tetradecyloctadec-11-enoyl]-alpha-D-glucopyranosyl 6-O-[(11E)-3-hydroxy-2-tetradecyloctadec-11-enoyl]-alpha-D-glucopyranoside + (Glc)2 | cytosol | - | G185E-8100 or G185E-6081 or G185E-4246 | -
_1_2_1_53_RXN | 4-Hydroxyphenylacetaldehyde + Nicotinamide adenine dinucleotide + H2O → 2 PROTON + Nicotinamide adenine dinucleotide - reduced + 4 Hydroxyphenylacetic acid | cytosol | - | G-17925 | -
_RXN_8505 | 4 Hydroxyphenylacetic acid + O2 + Flavin adenine dinucleotide reduced → PROTON + 3-4-Dihydroxyphenylacetate + H2O + Flavin adenine dinucleotide oxidized | cytosol | - | G-2001 | -
_1_13_11_15_RXN | O2 + 3-4-Dihydroxyphenylacetate → PROTON + trans,cis-5-Carboxymethyl-2-hydroxymuconate semialdehyde | cytosol | - | G-2003 or G-9767 | -
_CHMS_DEHYDROGENASE_RXN | trans,cis-5-Carboxymethyl-2-hydroxymuconate semialdehyde + Nicotinamide adenine dinucleotide + H2O → 2 PROTON + 5-Carboxymethyl-2-hydroxymuconate + Nicotinamide adenine dinucleotide - reduced | cytosol | - | G-2004 | -
_5_3_3_10_RXN | 5-Carboxymethyl-2-hydroxymuconate ⇌ (2R,3E)-5-oxopent-3-ene-1,2,5-tricarboxylate | cytosol | - | G-2005 | -
_4_1_1_68_RXN | PROTON + (2R,3E)-5-oxopent-3-ene-1,2,5-tricarboxylate → (3Z)-6-oxohept-3-enedioate + CO2 | cytosol | - | G-1961 | -
_HYDROXYHEPTA_DIENEDIOATE_HYDROXY_RXN | (3Z)-6-oxohept-3-enedioate + H2O ⇌ (4S)-4-hydroxy-2-oxoheptanedioate | cytosol | - | G-2006 | -
_RXN1G_3667 | a trans-delta20-39-oxo-40-methyl-C60:1-[acp] ⇌ a trans-keto-C61-meroacyl-[acp] | cytosol | - | G185E-4635 | -
_RXN_969 | Glycolate + O2 → Glyoxylate + Hydrogen peroxide | cytosol | - | AT3G14420 | -
_GLYCOLATE_REDUCTASE_RXN | Glycolate + Nicotinamide adenine dinucleotide → PROTON + Nicotinamide adenine dinucleotide - reduced + Glyoxylate | cytosol | - | G3O-33268 or G-15034 or G-16069 | - Closed in the default model.
_RXN_12614 | Glycine + O2 → Dehydroglycine + Hydrogen peroxide + PROTON | cytosol | - | BSU11670 | -
_GLYCINE__TRNA_LIGASE_RXN | TRNA(Gly) + Glycine + ATP ⇌ Glycyl-tRNA(Gly) + Diphosphate + AMP | cytosol | - | EG10409 or EG10410 | -
_SARCOSINE_DEHYDROGENASE_RXN | Sarcosine + H2O + ETF-Oxidized + PROTON → Glycine + Formaldehyde + ETF-Reduced | cytosol | - | G-12425 or HS04663 | -
_FARNESYLTRANSTRANSFERASE_RXN | Farnesyl diphosphate + Isopentenyl diphosphate → Geranylgeranyl diphosphate + Diphosphate | cytosol | - | AT4G36810 or AT2G23800 or AT3G14550 or AT2G18640 or AT1G49530 or G-9077 or GGPS1-C or YPL069C or G-11193 or HS07859 or G-11385 or G-11337 or G-12457 or G-17754 or G-27103 or G-27190 or G-44223 or G-44224 or G-44303 | -
_RXN_7658 | Geranylgeranyl diphosphate + Nicotinamide adenine dinucleotide phosphate - reduced + PROTON → Dihydrogeranylgeranyl diphosphate + Nicotinamide adenine dinucleotide phosphate | cytosol | - | AT1G74470 or G-11334 | -
_RXN_7659 | Dihydrogeranylgeranyl diphosphate + Nicotinamide adenine dinucleotide phosphate - reduced + PROTON → Tetrahydrogeranylgeranyl diphosphate + Nicotinamide adenine dinucleotide phosphate | cytosol | - | AT1G74470 or G-11334 | -
_RXN_7660 | Tetrahydrogeranylgeranyl diphosphate + Nicotinamide adenine dinucleotide phosphate - reduced + PROTON → Phytyl diphosphate + Nicotinamide adenine dinucleotide phosphate | cytosol | - | AT1G74470 or G-11334 | -
_TRANS_PENTAPRENYLTRANSFERASE_RXN | 3 Isopentenyl diphosphate + Farnesyl diphosphate → All trans Hexaprenyl diphosphate + 3 Diphosphate | cytosol | - | YBR003W or G-10544 or G-10543 or G-17739 | -
_RXN_14909 | All trans Hexaprenyl diphosphate + 1,4-dihydroxy-6-naphthoate + PROTON → 2-[(2E,6E,10E,14E,18E)-3,7,11,15,19,23-hexamethyltetracosa-2,6,10,14,18,22-hexaen-1-yl]naphthalene-1,4-diol + Diphosphate + CO2 | cytosol | - | - | -
_RXN_9106 | 7 Isopentenyl diphosphate + Farnesyl diphosphate → All trans Decaprenyl diphosphate + 7 Diphosphate | cytosol | - | HS15203 or HS07530 | -
_RXN_9139 | 9 Isopentenyl diphosphate + Farnesyl diphosphate → 3,7,11,15,19,23,27,31,35,39,43,47-dodecamethyloctatetraconta-2,6,10,14,18,22,26,30,34,38,42,46-dodecaen-1-yl trihydrogen diphosphate + 9 Diphosphate | cytosol | - | - | -
_TRANS_HEXAPRENYLTRANSTRANSFERASE_RXN | 4 Isopentenyl diphosphate + Farnesyl diphosphate → All-trans-Heptaprenyl diphosphate + 4 Diphosphate | cytosol | - | G-10503 or G-10502 | -
_RXN_9138 | 8 Isopentenyl diphosphate + Farnesyl diphosphate → Undecaprenyl diphosphate + 8 Diphosphate | cytosol | - | - | -
_RXN_9364 | Farnesyl diphosphate + 10 Isopentenyl diphosphate → (2E,6E,10E,14E,18E,22E,26E,30E,34E,38E,42E,46E)-3,7,11,15,19,23,27,31,35,39,43,47,51-tridecamethyldopentaconta-2,6,10,14,18,22,26,30,34,38,42,46,50-tridecaen-1-yl trihydrogen diphosphate + 10 Diphosphate | cytosol | - | - | -
_RXN_9365 | (2E,6E,10E,14E,18E,22E,26E,30E,34E,38E,42E,46E)-3,7,11,15,19,23,27,31,35,39,43,47,51-tridecamethyldopentaconta-2,6,10,14,18,22,26,30,34,38,42,46,50-tridecaen-1-yl trihydrogen diphosphate + 1,4-Dihydroxy-2-naphthoate + PROTON → 2-[(2E,6E,10E,14E,18E,22E,26E,30E,34E,38E,42E,46E)-3,7,11,15,19,23,27,31,35,39,43,47,51-tridecamethyldopentaconta-2,6,10,14,18,22,26,30,34,38,42,46,50-tridecaen-1-yl]naphthalene-1,4-diol + Diphosphate + CO2 | cytosol | - | - | -
_TRANS_OCTAPRENYLTRANSTRANSFERASE_RXN | 7 Isopentenyl diphosphate + Geranyl diphosphate → (2E,6E,10E,14E,18E,22E,26E,30E)-3,7,11,15,19,23,27,31,35-nonamethylhexatriaconta-2,6,10,14,18,22,26,30,34-nonaen-1-yl trihydrogen diphosphate + 7 Diphosphate | cytosol | - | G-10499 | -
_RXN0_884 | 1-hydroxy-2-methyl-2-(E)-butenyl 4-diphosphate + 2 PROTON + 2 Reduced ferredoxin → Dimethylallyl diphosphate + 2 Oxidized ferredoxin + H2O | cytosol | - | AT4G34350 or EG11081 | -
_RXN0_882 | 2-C-methyl-D-erythritol 2,4-cyclodiphosphate + PROTON + 2 Reduced ferredoxin → 1-hydroxy-2-methyl-2-(E)-butenyl 4-diphosphate + 2 Oxidized ferredoxin + H2O | cytosol | - | AT5G60600 | -
_TSA_REDUCT_RXN | 2 Hydroxy 3 oxopropanoate + Nicotinamide adenine dinucleotide - reduced + PROTON ⇌ (R)-Glycerate + Nicotinamide adenine dinucleotide | cytosol | - | EG11176 | -
_GKI_RXN | (R)-Glycerate + ATP → PROTON + D-Glycerate 2-phosphate + ADP | cytosol | - | G-80400 or G-3281 or G-11773 or G6283 or EG11175 | -
_HYDROXYPYRUVATE_REDUCTASE_RXN | Hydroxypyruvate + Nicotinamide adenine dinucleotide - reduced + PROTON ⇌ (R)-Glycerate + Nicotinamide adenine dinucleotide | cytosol | - | G-2881 or G-3341 or HS06275 or AT1G12550 or AT1G79870 | -
_GLYCERATE_DEHYDROGENASE_RXN | PROTON + Hydroxypyruvate + Nicotinamide adenine dinucleotide - reduced ⇌ (R)-Glycerate + Nicotinamide adenine dinucleotide | cytosol | - | AT1G68010 | -
_GLY3KIN_RXN | (R)-Glycerate + ATP → PROTON + 3-Phospho-D-glycerate + ADP | cytosol | - | AT1G80380 | - Closed in the default model.
_RXN_15125 | L-Serine → 2amac + H2O | cytosol | - | G-6543 or HS05952 or HS06616 or EG10990 or G7624 or EG10930 or EG11623 | - Closed in the default model.
_SERINE__TRNA_LIGASE_RXN | TRNA(Ser) + L-Serine + ATP ⇌ L-Seryl-tRNA(Ser) + Diphosphate + AMP | cytosol | - | G-11404 or EG10947 | -
_2_METHYLCITRATE_DEHYDRATASE_RXN | (2S,3S)-2-hydroxybutane-1,2,3-tricarboxylic acid → Cis-2-Methylaconitate + H2O | cytosol | - | G-10383 or G6199 | -
_RXN_7746 | PROTON + (2S)-2-methyl-3-oxobutanedioic acid → 2-Oxobutanoate + CO2 | cytosol | - | - | -
_4_1_1_86_RXN | PROTON + L-2,4-Diaminobutanoate → 1,3-DIAMINOPROPANE + CO2 | cytosol | - | G-11912 or G-9 or G-12135 or G-58272 | -
_4_HYDROXYBUTYRATE_DEHYDROGENASE_RXN | Succinic semialdehyde + Nicotinamide adenine dinucleotide - reduced + PROTON → Gamma-hydroxybutyrate + Nicotinamide adenine dinucleotide | cytosol | - | G-10251 or G-10272 or EG11847 | -
_SUCCINATE_SEMIALDEHYDE_DEHYDROGENASE_RXN | Nicotinamide adenine dinucleotide + Succinic semialdehyde + H2O → Nicotinamide adenine dinucleotide - reduced + 2 PROTON + Succinate | cytosol | - | AT1G79440 or HS03550 or G-11940 or G-58243 or EG10036 or G6811 | -
_4_4_1_25_RXN | L-Cysteate + H2O → Sulfite + Pyruvate + Ammonia + PROTON | cytosol | - | G-12196 or G-12230 | -
_RXN_19796 | 3-[(3aS,4S,5R,7aS)-5-hydroxy-7a-methyl-1-oxo-octahydro-1H-indene-4-carboxyl-CoA + Nicotinamide adenine dinucleotide → (5R,7aS)-5-hydroxy-7a-methyl-1-oxo-3,5,6,7-tetrahydro-2H-indene-4-carboxyl-CoA + Nicotinamide adenine dinucleotide - reduced + PROTON | cytosol | - | G185E-7830 | -
_RXN_19797 | (5R,7aS)-5-hydroxy-7a-methyl-1-oxo-3,5,6,7-tetrahydro-2H-indene-4-carboxyl-CoA + Nicotinamide adenine dinucleotide → (5R,7aS)-7a-methyl-1,5-dioxo-3,5,6,7-tetrahydro-2H-indene-4-carboxyl-CoA + Nicotinamide adenine dinucleotide - reduced + PROTON | cytosol | - | G185E-7836 | -
_RXN_19798 | (5R,7aS)-7a-methyl-1,5-dioxo-3,5,6,7-tetrahydro-2H-indene-4-carboxyl-CoA + H2O ⇌ (3R)-2-(2-carboxyethyl)-3-methyl-6-oxocyclohex-1-ene-1-carboxyl-CoA + PROTON | cytosol | - | G185E-7827 | -
_RXN_19799 | (3R)-2-(2-carboxyethyl)-3-methyl-6-oxocyclohex-1-ene-1-carboxyl-CoA + H2O → 9-carboxy-6-methyl-3,7-dioxononanoyl-CoA | cytosol | - | G185E-7828 or G185E-7829 | -
_RXN_19800 | 9-carboxy-6-methyl-3,7-dioxononanoyl-CoA + Coenzyme A → 7-carboxy-4-methyl-5-oxoheptanoyl-CoA + Acetyl-CoA | cytosol | - | G185E-7833 | -
_RXN_19801 | 7-carboxy-4-methyl-5-oxoheptanoyl-CoA + ETF-Oxidized + PROTON → (2E)-7-carboxy-4-methyl-5-oxohept-2-enoyl-CoA + ETF-Reduced | cytosol | - | G185E-7840 | -
_RXN_19802 | (2E)-7-carboxy-4-methyl-5-oxohept-2-enoyl-CoA + H2O → (3R)-7-carboxy-3-hydroxy-4-methyl-5-oxoheptanoyl-CoA | cytosol | - | - | -
_RXN_19803 | (3R)-7-carboxy-3-hydroxy-4-methyl-5-oxoheptanoyl-CoA + Nicotinamide adenine dinucleotide → 7-carboxy-4-methyl-3,5-dioxoheptanoyl-CoA + Nicotinamide adenine dinucleotide - reduced + PROTON | cytosol | - | - | -
_RXN_19804 | 7-carboxy-4-methyl-3,5-dioxoheptanoyl-CoA + Coenzyme A → 5-carboxy-2-methyl-3-oxopentanoyl-CoA + Acetyl-CoA | cytosol | - | - | -
_RXN_19805 | 5-carboxy-2-methyl-3-oxopentanoyl-CoA + Coenzyme A → Succinyl-CoA + Propanoyl-CoA | cytosol | - | - | -
_RXN_15733 | 2-amino-6-[1-hydroxyethyl]-7-methyl-7,8-dihydropterin + ATP ⇌ CPD-16954 + AMP + PROTON | cytosol | - | G-15929 | -
_RXN_16614 | Trans-Dodec-2-enoyl-[acyl-carrier protein] ⇌ 3Z-dodec-3-enoyl-ACPs | cytosol | - | G-44009 | -
_5_3_3_14_RXN | Trans-Dec-2-enoyl-[acyl-carrier protein] ⇌ Cis-delta-3-decenoyl-ACPs | cytosol | - | G-44020 or G-44021 or HP0773 or EG10273 | -
_R321_RXN | Precorrin 3 A + O2 + Nicotinamide adenine dinucleotide - reduced + PROTON ⇌ Precorrin 3B + H2O + Nicotinamide adenine dinucleotide | cytosol | - | G-510 or G-11340 | -
_5_4_1_2_RXN | PROTON + Precorrin 8 ⇌ Hydrogenobyrinate | cytosol | - | G-490 | -
_RXN_9234 | 2-[(2E,6E,10E,14E,18E,22E,26E,30E,34E)-3,7,11,15,19,23,27,31,35,39-decamethyltetraconta-2,6,10,14,18,22,26,30,34,38-decaen-1-yl]-6-methoxyphenol + O2 + Nicotinamide adenine dinucleotide phosphate - reduced + PROTON → 2-[(2E,6E,10E,14E,18E,22E,26E,30E,34E)-3,7,11,15,19,23,27,31,35,39-decamethyltetraconta-2,6,10,14,18,22,26,30,34,38-decaen-1-yl]-6-methoxybenzene-1,4-diol + H2O + Nicotinamide adenine dinucleotide phosphate | cytosol | - | G-55029 | -
_RXN_9241 | 2-methoxy-6-(all-trans-nonaprenyl)phenol + O2 + Nicotinamide adenine dinucleotide phosphate - reduced + PROTON → 2-methoxy-6-[(2E,6E,10E,14E,18E,22E,26E,30E)-3,7,11,15,19,23,27,31,35-nonamethylhexatriaconta-2,6,10,14,18,22,26,30,34-nonaen-1-yl]benzene-1,4-diol + H2O + Nicotinamide adenine dinucleotide phosphate | cytosol | - | G-55023 | -
_RXN_9226 | 2-[(2E,6E,10E,14E,18E,22E)-3,7,11,15,19,23,27-heptamethyloctacosa-2,6,10,14,18,22,26-heptaen-1-yl]-6-methoxyphenol + O2 + Nicotinamide adenine dinucleotide phosphate - reduced + PROTON → 2-[(2E,6E,10E,14E,18E,22E)-3,7,11,15,19,23,27-heptamethyloctacosa-2,6,10,14,18,22,26-heptaen-1-yl]-6-methoxybenzene-1,4-diol + H2O + Nicotinamide adenine dinucleotide phosphate | cytosol | - | - | -
_RXN_5282 | Magnesium protoporphyrin monomethyl ester + O2 + Nicotinamide adenine dinucleotide phosphate - reduced + PROTON → 3,3'-(7,12-diethyl-3,8,13,17-tetramethylporphyrin-2,18-diyl)dipropanoic acid + Nicotinamide adenine dinucleotide phosphate + H2O | cytosol | - | AT3G56940 or G-10100 or G-15462 or G-15460 or G-15461 | -
_1_3_1_54_RXN | Precorrin 6A + Nicotinamide adenine dinucleotide phosphate - reduced + PROTON ⇌ Precorrin 6B + Nicotinamide adenine dinucleotide phosphate | cytosol | - | G-488 | -
_ARGININE__TRNA_LIGASE_RXN | TRNA(Arg) + L-Arginine + ATP ⇌ L-Arginyl-tRNA(Arg) + Diphosphate + AMP | cytosol | - | EG10071 | -
_ARGDECARBOX_RXN | PROTON + L-Arginine → CO2 + Agmatine | cytosol | - | G-273 or G-7 or G-11428 or G-11429 or G-11430 or G-11431 or G-11432 or G-14582 or G-15131 or HS06971 or EG11501 or EG10959 | -
_AGMATINE_DEIMINASE_RXN | H2O + Agmatine → Ammonia + N-Carbamoylputrescine | cytosol | - | G-1821 or G-29 or G-15132 | -
_N_CARBAMOYLPUTRESCINE_AMIDASE_RXN | 2 PROTON + N-Carbamoylputrescine + H2O → Putrescine + CO2 + Ammonia | cytosol | - | G-1261 or G-37 or G-15133 | -
_AGMATIN_RXN | H2O + Agmatine → Urea + Putrescine | cytosol | - | G-274 or HS04051 or EG10960 | -
_OROPRIBTRANS_RXN | 5-Phospho-alpha-D-ribose 1-diphosphate + Orotate ⇌ Orotidine 5'-phosphate + Diphosphate | cytosol | - | AT3G54470 or BSU15560 or YML106W or YMR271C or EG10808 | -
_OROTPDECARB_RXN | PROTON + Orotidine 5'-phosphate → CO2 + UMP | cytosol | - | AT3G54470 or BSU15550 or YEL021W or EG10809 | -
_RXN0_4301 | Sedoheptulose 7-phosphate ⇌ D-Glycero-D-manno-heptose 7-phosphate | cytosol | - | G-11949 or G6106 | -
_RXN_11364 | D-Glycero-D-manno-heptose 7-phosphate + ATP ⇌ (5R)-5-[(1R)-1-hydroxy-2-(phosphonooxy)ethyl]-1-O-phosphono-alpha-D-lyxopyranose + ADP + PROTON | cytosol | - | G-11951 | -
_RXN_11365 | (5R)-5-[(1R)-1-hydroxy-2-(phosphonooxy)ethyl]-1-O-phosphono-alpha-D-lyxopyranose + H2O → 1-O-phosphonato-D-glycero-alpha-D-manno-heptopyranose + Phosphate | cytosol | - | G-11950 | -
_RXN_11363 | PROTON + 1-O-phosphonato-D-glycero-alpha-D-manno-heptopyranose + GTP ⇌ GDP-D-glycero-alpha-D-manno-heptose + Diphosphate | cytosol | - | G-11952 | -
_RXN0_4341 | D-Glycero-D-manno-heptose 7-phosphate + ATP ⇌ PROTON + (5R)-5-[(1R)-1-hydroxy-2-(phosphonooxy)ethyl]-1-O-phosphono-beta-D-lyxopyranose + ADP | cytosol | - | G7590 | -
_RXN0_4361 | (5R)-5-[(1R)-1-hydroxy-2-(phosphonooxy)ethyl]-1-O-phosphono-beta-D-lyxopyranose + H2O → 1-O-phosphonato-D-glycero-beta-D-manno-heptopyranose + Phosphate | cytosol | - | EG11736 | -
_RXN0_4342 | PROTON + 1-O-phosphonato-D-glycero-beta-D-manno-heptopyranose + ATP ⇌ ADP-D-glycero-D-manno-heptose + Diphosphate | cytosol | - | G7590 | -
_5_1_3_20_RXN | ADP-D-glycero-D-manno-heptose ⇌ ADP-L-glycero-D-manno-heptose | cytosol | - | EG10838 | -
_RXN0_6575 | PROTON + 6-carboxy-5,6,7,8-tetrahydropterin → 7-deaza-7-carboxyguanine + Ammonia | cytosol | - | BSU13740 | -
_RXN_12093 | 7-deaza-7-carboxyguanine + Ammonia + ATP ⇌ PROTON + 7-cyano-7-carbaguanine + ADP + Phosphate + H2O | cytosol | - | BSU13720 or G6245 | -
_RXN0_4022 | 7-cyano-7-carbaguanine + 2 Nicotinamide adenine dinucleotide phosphate - reduced + 3 PROTON ⇌ 7-aminomethyl-7-deazaguanine + 2 Nicotinamide adenine dinucleotide phosphate | cytosol | - | G7452 | -
_ACETOACETYL_COA_HYDROLASE_RXN | H2O + Acetoacetyl-CoA → PROTON + Acetoacetate + Coenzyme A | cytosol | - | G-105 or G-106 | -
_ISOLEUCINE__TRNA_LIGASE_RXN | TRNA(Ile) + L-Isoleucine + ATP ⇌ L-Isoleucyl-tRNA(Ile) + Diphosphate + AMP | cytosol | - | EG10492 | -
_HISTIDPHOS_RXN | L-Histidinol phosphate + H2O → L-Histidinol + Phosphate | cytosol | - | G-10904 or AT4G39120 or G18NG-10362 or EG10727 or EG10445 | -
_HISTOLDEHYD_RXN | L-Histidinol + Nicotinamide adenine dinucleotide ⇌ PROTON + (2S)-2-amino-3-(1H-imidazol-4-yl)propanal + Nicotinamide adenine dinucleotide - reduced | cytosol | - | EG10447 | -
_HISTALDEHYD_RXN | (2S)-2-amino-3-(1H-imidazol-4-yl)propanal + Nicotinamide adenine dinucleotide + H2O → 2 PROTON + L-Histidine + Nicotinamide adenine dinucleotide - reduced | cytosol | - | EG10447 | -
_HISTIDINE_AMMONIA_LYASE_RXN | L-Histidine ⇌ Ammonia + Urocanate | cytosol | - | G-9038 or G-9037 or HS01466 | -
_UROCANATE_HYDRATASE_RXN | Urocanate + H2O → 3-(5-oxo-1,4-dihydroimidazol-4-yl)propanoic acid | cytosol | - | G-303 or G-9042 | -
_IMIDAZOLONEPROPIONASE_RXN | 3-(5-oxo-1,4-dihydroimidazol-4-yl)propanoic acid + H2O ⇌ N-Formimidoyl-L-glutamate | cytosol | - | G-304 or G-9043 | -
_FORMIMINOGLUTAMATE_DEIMINASE_RXN | H2O + N-Formimidoyl-L-glutamate ⇌ Ammonia + N-Formyl-L-glutamate | cytosol | - | G-9040 | -
_N_FORMYLGLUTAMATE_DEFORMYLASE_RXN | N-Formyl-L-glutamate + H2O → L-Glutamate + Formate | cytosol | - | G-9041 | -
_HISTIDINE__TRNA_LIGASE_RXN | TRNA(His) + L-Histidine + ATP ⇌ L-Histidyl-tRNA(His) + Diphosphate + AMP | cytosol | - | EG10453 | -
_RXN0_5114 | O-Phospho-L-serine + H2O → L-Serine + Phosphate | cytosol | - | AT1G18640 or HS07370 or EG10727 or EG11934 or EG10945 | -
_RXN_961 | D-Ribulose 1,5-bisphosphate + O2 → 2-Phosphoglycolate + 3-Phospho-D-glycerate + 2 PROTON | cytosol | - | AT5G38430 or AT1G67090 or AT5G38410 or ATCG00490 or AT5G38420 or G-526 or G-527 | -
_GPH_RXN | 2-Phosphoglycolate + H2O → Glycolate + Phosphate | cytosol | - | AT5G47760 or AT5G36790 or AT5G36700 or EG10727 or EG11871 | -
_RXN0_6710 | 5-phosphonato-alpha-D-ribose cyclic-1,2-phosphate + H2O → PROTON + 1,5-di-O-phosphonato-alpha-D-ribofuranose | cytosol | - | G-44622 or EG10725 | -
_RXN_10622 | Cyclic de-hypoxanthine futalosine ⇌ 1,4-dihydroxy-6-naphthoate + entidad molecular | cytosol | - | G-11333 or G-17742 | -
_RXN_16204 | P-Cresol + 2 Azurinox + H2O ⇌ 4-Hydroxy-benzyl alcohol + 2 PROTON + 2 Azurinred | cytosol | - | G-44167 or G-44168 | -
_RXN_16205 | 4-Hydroxy-benzyl alcohol + 2 Azurinox ⇌ 4-Hydroxybenzaldehyde + 2 PROTON + 2 Azurinred | cytosol | - | G-44167 or G-44168 | -
_HYDROXYBENZALDEHYDE_OXIDATION_NADP_RXN | 4-Hydroxybenzaldehyde + Nicotinamide adenine dinucleotide phosphate + H2O → 4-Hydroxybenzoate + Nicotinamide adenine dinucleotide phosphate - reduced + 2 PROTON | cytosol | - | G-1725 or G-44179 | -
_M_CRESOL_METHYLCATECHOL_RXN | PROTON + P-Cresol + Nicotinamide adenine dinucleotide - reduced + O2 → 4-Methylcatechol + Nicotinamide adenine dinucleotide + H2O | cytosol | - | G-8708 or G-8707 or G-8706 or G-8703 or G-8704 or G-8705 | -
_RXN_10080 | 4-Methylcatechol + O2 → (2Z,4Z)-3-methylhexa-2,4-dienedioic acid + 2 PROTON | cytosol | - | G-11012 | -
_RXN_10081 | (2Z,4Z)-3-methylhexa-2,4-dienedioic acid + PROTON → (2-methyl-5-oxo-2,5-dihydrofuran-2-yl)acetic acid | cytosol | - | G-11013 | -
_5_4_99_14_RXN | (2-methyl-5-oxo-2,5-dihydrofuran-2-yl)acetic acid → (3-methyl-5-oxo-2,5-dihydrofuran-2-yl)acetic acid | cytosol | - | G-11216 | -
_RXN_10082 | (3-methyl-5-oxo-2,5-dihydrofuran-2-yl)acetic acid → 4-Methyl-3-oxoadipate-enol-lactone | cytosol | - | G-11217 | -
_RXN_10083 | 4-Methyl-3-oxoadipate-enol-lactone + H2O → 4-Methyl-3-oxoadipate + PROTON | cytosol | - | - | -
_RXN_11219 | 4-Methylcatechol + O2 → 2-hydroxy-5-methyl-6-oxohexa-2,4-dienoate + PROTON | cytosol | - | G-8728 | -
_RXN_20763 | 2-hydroxy-5-methyl-6-oxohexa-2,4-dienoate + H2O → (2Z)-2-hydroxyhexa-2,5-dienoate + Formate + PROTON | cytosol | - | G-80435 | -
_RXN_20764 | (2Z)-2-hydroxyhexa-2,5-dienoate + H2O → (4S)-4-hydroxy-2-ketohexanoate | cytosol | - | - | -
_AIRCARBOXY_RXN | 5-Aminoimidazole ribonucleotide + CO2 → 5-amino-1-(5-phospho-D-ribosyl)imidazole-4-carboxylate + 2 PROTON | cytosol | - | YOR128C or HS05155 | -
_1_1_1_39_RXN | L-Malate + Nicotinamide adenine dinucleotide → Pyruvate + CO2 + Nicotinamide adenine dinucleotide - reduced | cytosol | - | EG10948 or G-44091 or G-17799 or YKL029C | -
_MALIC_NADP_RXN | L-Malate + Nicotinamide adenine dinucleotide phosphate → Pyruvate + CO2 + Nicotinamide adenine dinucleotide phosphate - reduced | cytosol | - | G7293 or me1 | -
_MALATE__COA_LIGASE_RXN | L-Malate + Coenzyme A + ATP ⇌ Phosphate + (3S)-3-Carboxy-3-hydroxypropanoyl-CoA + ADP | cytosol | - | G-3284 or G-3285 | -
_RXN_14937 | (3S)-3-Carboxy-3-hydroxypropanoyl-CoA + H2O → L-Malate + Coenzyme A + PROTON | cytosol | - | - | -
_RXN1_42 | (3R)-3-Hydroxybutanoyl-CoA ⇌ Coenzyme A + PHB | cytosol | - | G-9970 or G6751 | -
_3_1_1_75_RXN | PHB + H2O → (R)-3-Hydroxybutanoate | cytosol | - | G-12287 | -
_3_HYDROXYBUTYRATE_DEHYDROGENASE_RXN | (R)-3-Hydroxybutanoate + Nicotinamide adenine dinucleotide → Acetoacetate + Nicotinamide adenine dinucleotide - reduced + PROTON | cytosol | - | HS08987 or HS08579 | -
_BUTANAL_DEHYDROGENASE_RXN | Butanoyl-CoA + Nicotinamide adenine dinucleotide - reduced + PROTON ⇌ Butanal + Coenzyme A + Nicotinamide adenine dinucleotide | cytosol | - | G-101 or G-12174 | -
_ENZRXN_201_RXN | PROTON + Butanal + Nicotinamide adenine dinucleotide phosphate - reduced → 1-Butanol + Nicotinamide adenine dinucleotide phosphate | cytosol | - | G-12172 or AT1G54870 or AT3G04000 or AT2G24190 or AT2G37770 | -
_RXN_161 | Butanal + Nicotinamide adenine dinucleotide - reduced + PROTON → 1-Butanol + Nicotinamide adenine dinucleotide | cytosol | - | G-91 or G-92 or G-101 or G-12174 or G3O-32155 | -
_ACYLCOADEHYDROG_RXN | 2,3,4-saturated fatty acyl CoA(4-) + ETF-Oxidized + PROTON → 2,3-trans-enoyl CoA + ETF-Reduced | cytosol | - | G6105 | -
_ENOYL_COA_HYDRAT_RXN | 2,3-trans-enoyl CoA + H2O → (S)-3-Hydroxyacyl-CoA | cytosol | - | G-9338 or AT4G29010 or HS03720 or HS05132 or G1G01-2277 or G7212 or EG10279 | -
_OHBUTYRYL_COA_EPIM_RXN | (3R)-3-Hydroxyacyl-CoA ⇌ (S)-3-Hydroxyacyl-CoA | cytosol | - | G-9338 or G1G01-2277 or G7212 or EG10279 | -
_OHACYL_COA_DEHYDROG_RXN | (S)-3-Hydroxyacyl-CoA + Nicotinamide adenine dinucleotide → 3-Oxoacyl-CoA + Nicotinamide adenine dinucleotide - reduced + PROTON | cytosol | - | G-9338 or HS01071 or HS06563 or HS03720 or AT3G06860 or G1G01-2277 or G7212 or EG10279 | -